EMBL GEMs Hydrotalea flava: Nucleotide Salvage Pathway
Organism: Hydrotalea flava
53 reactions and 16 genes.
The model file names no subsystems; reactions are grouped by the subsystem or pathway that their identifiers have in BiGG, VMH, KEGG or MetaCyc, so a group may be only a fragment of its pathway.

- AMP + ATP ⇌ 2 ADP in the cytosol. Adenylate kinase (EC 2.7.4.3), encoded by WP_074417832.1.
- AMP + GTP ⇌ ADP + GDP in the cytosol. Adentylate kinase (GTP) (EC 2.7.4.4), encoded by WP_074417832.1.
- AMP + ITP ⇌ ADP + IDP in the cytosol. Adentylate kinase (ITP), encoded by WP_074417832.1.
- 2 ATP + H+ → P1,P4-Bis(5'-adenosyl) tetraphosphate + Diphosphate in the cytosol. Ap4A synthetase (EC 2.7.7), encoded by WP_075051509.1.
- P1,P4-Bis(5'-adenosyl) tetraphosphate + H2O → 2 ADP + 2 H+ in the cytosol. Ap4A hydrolase (EC 3.6.1.41), no gene assigned.
- Cytosine + H+ + H2O → Ammonium + Uracil in the cytosol. Cytosine deaminase (EC 3.5.4.1), encoded by WP_075051619.1.
- Deoxyuridine + Phosphate ⇌ 2-Deoxy-D-ribose 1-phosphate + Uracil in the cytosol. Deoxyuridine phosphorylase (EC 2.4.2.4), no gene assigned.
- Deoxyadenosine + Phosphate ⇌ 2-Deoxy-D-ribose 1-phosphate + Adenine in the cytosol. Purine-nucleoside phosphorylase (Deoxyadenosine) (EC 2.4.2.1), no gene assigned.
- Deoxyinosine + Phosphate ⇌ 2-Deoxy-D-ribose 1-phosphate + Hypoxanthine in the cytosol. Purine-nucleoside phosphorylase (Deoxyinosine) (EC 2.4.2.4), no gene assigned.
- Hypoxanthine + 5-Phospho-alpha-D-ribose 1-diphosphate → IMP + Diphosphate in the cytosol. Hypoxanthine phosphoribosyltransferase (Hypoxanthine) (EC 2.4.2.8), no gene assigned.
- Phosphate + Uridine ⇌ Alpha-D-Ribose 1-phosphate + Uracil in the cytosol. Pyrimidine-nucleoside phosphorylase (uracil) (EC 2.4.2.3), no gene assigned.
- Guanosine + Phosphate ⇌ Guanine + Alpha-D-Ribose 1-phosphate in the cytosol. Purine-nucleoside phosphorylase (Guanosine) (EC 2.4.2.15), no gene assigned.
- Guanine + H+ + H2O → Ammonium + Xanthine in the cytosol. Guanine deaminase (EC 3.5.4.3), encoded by WP_074417808.1.
- Phosphate + Xanthosine ⇌ Alpha-D-Ribose 1-phosphate + Xanthine in the cytosol. Purine-nucleoside phosphorylase (Xanthosine) (EC 2.4.2.1), no gene assigned.
- 5-Phospho-alpha-D-ribose 1-diphosphate + Xanthine → Diphosphate + Xanthosine 5'-phosphate in the cytosol. Xanthine phosphoribosyltransferase (EC 2.4.2.8), no gene assigned.
- H2O + Xanthosine 5'-phosphate → Phosphate + Xanthosine in the cytosol. 5'-nucleotidase (XMP) (EC 3.1.3.5), encoded by WP_081298638.1.
- 5-Phospho-alpha-D-ribose 1-diphosphate + Uracil → Diphosphate + UMP in the cytosol. Uracil phosphoribosyltransferase (EC 2.4.2.9), encoded by WP_074417447.1.
- H2O + UMP → Phosphate + Uridine in the cytosol. 5'-nucleotidase (UMP) (EC 3.1.3.5), encoded by WP_081298638.1.
- ATP + UMP ⇌ ADP + UDP in the cytosol. UMP kinase (EC 2.7.4.4), encoded by WP_068243449.1 or WP_074418219.1.
- ATP + CMP ⇌ ADP + CDP in the cytosol. Cytidylate kinase (CMP) (EC 2.7.4.25), encoded by WP_074418219.1.
- ATP + CDP ⇌ ADP + CTP in the cytosol. Nucleoside-diphosphate kinase (ATP:CDP) (EC 2.7.4.6), no gene assigned.
- CTP + H2O → CDP + H+ + Phosphate in the cytosol. Nucleoside-triphosphatase (CTP) (EC 3.6.1.5), encoded by WP_074417458.1.
- CDP + Reduced thioredoxin → DCDP + H2O + Oxidized thioredoxin in the cytosol. Ribonucleoside-diphosphate reductase (CDP) (EC 1.17.4.1), encoded by WP_074418184.1 or WP_075051771.1.
- ATP + DCMP ⇌ ADP + DCDP in the cytosol. Cytidylate kinase (dCMP) (EC 2.7.4.25), encoded by WP_074418219.1.
- ATP + DCDP ⇌ ADP + DCTP in the cytosol. Nucleoside-diphosphate kinase (ATP:dCDP) (EC 2.7.4.6), no gene assigned.
- DCTP + H+ + H2O → DUTP + Ammonium in the cytosol. DCTP deaminase (EC 3.5.4.13), encoded by WP_068241373.1.
- DUTP + H2O → DUMP + H+ + Diphosphate in the cytosol. DUTP diphosphatase (EC 3.6.1.23), encoded by WP_075051727.1.
- DUMP + H2O → Deoxyuridine + Phosphate in the cytosol. 5'-nucleotidase (dUMP) (EC 3.1.3.89), encoded by WP_081298638.1.
- ATP + Deoxyuridine → ADP + DUMP + H+ in the cytosol. Deoxyuridine kinase (ATP:Deoxyuridine) (EC 2.7.1.21), no gene assigned.
- DUMP + 5,10-Methylenetetrahydrofolate → 7,8-Dihydrofolate + DTMP in the cytosol. Thymidylate synthase (EC 2.1.1.45), encoded by WP_074417982.1 or WP_075051493.1.
- ATP + DTMP ⇌ ADP + DTDP in the cytosol. DTMP kinase (EC 2.7.4.9), no gene assigned.
- ATP + DTDP ⇌ ADP + DTTP in the cytosol. Nucleoside-diphosphate kinase (ATP:dTDP) (EC 2.7.4.6), no gene assigned.
- DTMP + H2O → Phosphate + Thymidine in the cytosol. 5'-nucleotidase (dTMP) (EC 3.1.3.89), encoded by WP_081298638.1.
- ATP + DUMP ⇌ ADP + DUDP in the cytosol. Uridylate kinase (dUMP) (EC 2.7.4.9), encoded by WP_068243449.1 or WP_074418219.1.
- ATP + DAMP ⇌ ADP + DADP in the cytosol. Deoxyadenylate kinase (EC 2.7.4.3), encoded by WP_074417832.1.
- ATP + DGMP ⇌ ADP + DGDP in the cytosol. Deoxyguanylate kinase (dGMP:ATP) (EC 2.7.4.8), no gene assigned.
- ATP + DGDP ⇌ ADP + DGTP in the cytosol. Nucleoside-diphosphate kinase (ATP:dGDP) (EC 2.7.4.6), no gene assigned.
- GTP + H+ + H2O → Ammonium + XTP in the cytosol. GTP amine hydrolysis (spontaneous), spontaneous (no gene).
- H2O + XTP → H+ + Diphosphate + Xanthosine 5'-phosphate in the cytosol. Nucleoside triphosphate pyrophosphorylase (xtp) (EC 3.6.1.66), encoded by WP_075051462.1.
- DCMP + H2O → Deoxycytidine + Phosphate in the cytosol. 5'-nucleotidase (dCMP) (EC 3.1.3.89), encoded by WP_081298638.1.
- CMP + H2O → Cytidine + Phosphate in the cytosol. 5'-nucleotidase (CMP) (EC 3.1.3.91), encoded by WP_081298638.1.
- Cytidine + H+ + H2O → Ammonium + Uridine in the cytosol. Cytidine deaminase (EC 3.5.4.5), no gene assigned.
- DAMP + H2O → Deoxyadenosine + Phosphate in the cytosol. 5'-nucleotidase (dAMP) (EC 3.1.3.89), encoded by WP_081298638.1.
- AMP + H2O → Adenosine + Phosphate in the cytosol. 5'-nucleotidase (AMP) (EC 3.1.3.5), encoded by WP_081298638.1.
- Adenosine + ATP → ADP + AMP + H+ in the cytosol. Adenosine kinase (EC 2.7.1.74), encoded by WP_074417832.1.
- DGMP + H2O → Deoxyguanosine + Phosphate in the cytosol. 5'-nucleotidase (dGMP) (EC 3.1.3.89), encoded by WP_081298638.1.
- GMP + H2O → Guanosine + Phosphate in the cytosol. 5'-nucleotidase (GMP) (EC 3.1.3.5), encoded by WP_081298638.1.
- H2O + ITP → H+ + IDP + Phosphate in the cytosol. Nucleoside-triphosphatase (ITP) (EC 3.6.1.5), encoded by WP_074417458.1.
- GTP + H2O → GDP + H+ + Phosphate in the cytosol. Nucleoside-triphosphatase (GTP) (EC 3.6.5.6), encoded by WP_074417458.1.
- ADP + Reduced thioredoxin → DADP + H2O + Oxidized thioredoxin in the cytosol. Ribonucleoside-diphosphate reductase (ADP) (EC 1.17.4.1), encoded by WP_074418184.1 or WP_075051771.1.
- GDP + Reduced thioredoxin → DGDP + H2O + Oxidized thioredoxin in the cytosol. Ribonucleoside-diphosphate reductase (GDP) (EC 1.17.4.1), encoded by WP_074418184.1 or WP_075051771.1.
- Reduced thioredoxin + UDP → DUDP + H2O + Oxidized thioredoxin in the cytosol. Ribonucleoside-diphosphate reductase (UDP) (EC 1.17.4.1), encoded by WP_074418184.1 or WP_075051771.1.
- GTP + Reduced thioredoxin → DGTP + H2O + Oxidized thioredoxin in the cytosol. Ribonucleoside triphosphate reductase  GTP (EC 1.17.4.2), no gene assigned.

Genes: WP_074417832.1, WP_075051509.1, WP_075051619.1, WP_074418219.1, WP_068241373.1, WP_075051727.1, WP_074417808.1, WP_081298638.1, WP_074417458.1, WP_075051462.1, WP_074418184.1, WP_075051771.1, WP_074417982.1, WP_075051493.1, WP_068243449.1, WP_074417447.1